Cardiolipin Biosynthesis CL(20:4(5Z,8Z,11Z,14Z)/20:2(11Z,14Z)/20:5(5Z,8Z,11Z,14Z,17Z)/16:1(9Z)) (SMP0330092)

Organism: Mus musculus
Category: Metabolite Pathway / Metabolic

Description
Cardiolipin (CL) is an important component of the inner mitochondrial membrane where it constitutes about 20% of the total lipid composition. It is essential for the optimal function of numerous enzymes that are involved in mitochondrial energy metabolism (Wikipedia). Cardiolipin biosynthesis occurs mainly in the mitochondria, but there also exists an alternative synthesis route for CDP-diacylglycerol that takes place in the endoplasmic reticulum. This second route may supplement this pathway. All membrane-localized enzymes are coloured dark green in the image. First, dihydroxyacetone phosphate (or glycerone phosphate) from glycolysis is used by the cytosolic enzyme glycerol-3-phosphate dehydrogenase [NAD(+)] to synthesize sn-glycerol 3-phosphate. Second, the mitochondrial outer membrane enzyme glycerol-3-phosphate acyltransferase esterifies an acyl-group to the sn-1 position of sn-glycerol 3-phosphate to form 1-acyl-sn-glycerol 3-phosphate (lysophosphatidic acid or LPA). Third, the enzyme 1-acyl-sn-glycerol-3-phosphate acyltransferase converts LPA into phosphatidic acid (PA or 1,2-diacyl-sn-glycerol 3-phosphate) by esterifying an acyl-group to the sn-2 position of the glycerol backbone. PA is then transferred to the inner mitochondrial membrane to continue cardiolipin synthesis. Fourth, magnesium-dependent phosphatidate cytidylyltransferase catalyzes the conversion of PA into CDP-diacylglycerol. Fifth, CDP-diacylglycerol--glycerol-3-phosphate 3-phosphatidyltransferase synthesizes phosphatidylglycerophosphate (PGP). Sixth, phosphatidylglycerophosphatase and protein-tyrosine phosphatase dephosphorylates PGP to form phosphatidylglycerol (PG). Last, cardiolipin synthase catalyzes the synthesis of cardiolipin by transferring a phosphatidyl group from a second CDP-diacylglycerol to PG. It requires a divalent metal cation cofactor.

References
PMID 3027100, PMID 3755721, PMID 3015943, PMID 1721057, PMID 16682971, PMID 16141072